KBase model GCF_000011305.1: D-Glutamine and D-glutamate metabolism
Organism: Corynebacterium efficiens YS-314
3 reactions and 3 genes.
The model file names no subsystems; reactions are grouped by the subsystem or pathway that their identifiers have in BiGG, VMH, KEGG or MetaCyc, so a group may be only a fragment of its pathway.

reaction | equation | compartment | EC | gene rule | PMID
UDP-N-acetylmuramate:L-alanine ligase (ADP-forming) | ATP + L-Alanine + UDP-MurNAc -> ADP + Phosphate + H+ + UDP-N-acetylmuramoyl-L-alanine | cytosol | 6.3.2.8 | CE_RS10185 | -
UDP-N-acetylmuramoyl-L-alanine:D-glutamate ligase(ADP-forming) | ATP + D-Glutamate + UDP-N-acetylmuramoyl-L-alanine -> ADP + Phosphate + H+ + UDP-N-acetylmuramoyl-L-alanyl-D-glutamate | cytosol | 6.3.2.9 | CE_RS10200 | -
glutamate racemase | L-Glutamate <-> D-Glutamate | cytosol | 5.1.1.3 | CE_RS11895 | -

Genes: CE_RS10185, CE_RS10200, CE_RS11895